2702.154 (emmamglass/bacterialvaginosis_interactions): Phenylalanine metabolism
Organism: Gardnerella vaginalis
6 reactions and 11 genes.
The model file names no subsystems; reactions are grouped by the subsystem or pathway that their identifiers have in BiGG, VMH, KEGG or MetaCyc, so a group may be only a fragment of its pathway.
Identifiers like nop:Nos7524_1812 are KEGG genes, often of other species, which seem to stand in for this genome's matching genes.

reaction | equation | compartment | EC | gene rule | PMID
rxn01004_c: Phenylpyruvate keto-enol-isomerase | Phenylpyruvate <-> enol-Phenylpyruvate | cytosol | 5.3.2.1 | nop:Nos7524_1812 | -
rxn32389_c: 2-phenylacetamide amidohydrolase | 2-Phenylacetamide + H2O + H+ <-> PACT + NH3 | cytosol | 3.5.1.4 | lagg:B0E33_10030 or vei:Veis_0353 | -
rxn30045_c: Phenylacetate-Coa Ligase | ATP + CoA + PACT -> Phenylacetyl-CoA + PPi + AMP + 2 H+ | cytosol | 6.2.1.30 | dalk:DSCA_28400 or dwd:DSCW_47150 or dov:DSCO28_35770 | -
rxn38254_c: Phenylalanine Transaminase | L-Glutamate + Phenylpyruvate <-> 2-Oxoglutarate + L-Phenylalanine | cytosol | 2.6.1.1, 2.6.1.5, 2.6.1.57 | gvh:HMPREF9231_0222 or gvh:HMPREF9231_1230 | -
rxn32711_c: Acetaldehyde Dehydrogenase (Acetylating) | NAD + CoA + Acetaldehyde <-> NADH + Acetyl-CoA + H+ | cytosol | 1.2.1.10 | gvg:HMPREF0421_21285 or gvh:HMPREF9231_0240 | -
rxn01037_c: N-Benzoylglycine amidohydrolase | Hippurate + H2O <-> Glycine + Benzoate | cytosol | 3.5.1.32 | spe:Spro_3206 | -

Genes: nop:Nos7524_1812, lagg:B0E33_10030, vei:Veis_0353, gvh:HMPREF9231_0222, gvh:HMPREF9231_1230, dalk:DSCA_28400, dwd:DSCW_47150, dov:DSCO28_35770, gvg:HMPREF0421_21285, gvh:HMPREF9231_0240, spe:Spro_3206